glucose degradation (oxidative) in Stanieria cyanosphaera
Subsystem of Stanieria-Cyanosphaera (paromita98/RECONSTRUCTION-OF-GENOME-SCALE-METABOLIC-MODEL), a genome-scale metabolic model of Stanieria cyanosphaera. It holds 5 reactions and 1 gene.

1. D-Glucono-1,5-lactone lactonohydrolase (rxn01107_c0), EC 3.1.1.17, 3.1.1.18
   H2O + Gluconolactone → H+ + GLCN  (cytosol)
   Genes: NC_019748_1_1670063_1670905
   KEGG R01519; MetaNetX MNXR107037

2. L-Arabinono-1,5-lactone lactonohydrolase (rxn01829_c0), EC 3.1.1.17, 3.1.1.18
   H2O + L-Arabinono-1,5-lactone → H+ + L-Arabinonate  (cytosol)
   Genes: NC_019748_1_1670063_1670905

3. L-Gulono-1,4-lactone lactonohydrolase (rxn02100_c0), EC 3.1.1.17, 3.1.1.18
   H2O + L-Gulonolactone ⇌ H+ + Gulonate  (cytosol)
   Genes: NC_019748_1_1670063_1670905
   KEGG R02933; MetaNetX MNXR100250

4. epsilon-Caprolactone lactonohydrolase (rxn02663_c0), EC 3.1.1.17, 3.1.1.18
   H2O + 2-Oxepanone → H+ + 6-Hydroxyhexanoate  (cytosol)
   Genes: NC_019748_1_1670063_1670905
   KEGG R03751; MetaNetX MNXR108397

5. L-Dehydroascorbate lactonohydrolase (rxn03275_c0), EC 3.1.1.17, 3.1.1.18
   H2O + Dehydroascorbate → 2,3-Dioxo-L-gulonate  (cytosol)
   Genes: NC_019748_1_1670063_1670905
   KEGG R04785; MetaNetX MNXR97151